Pathway: Chlorocyclohexane and chlorobenzene degradation - Pseudomonas putida BIRD-1
KEGG pathway ppb00361
Organism: Pseudomonas putida BIRD-1 (Prokaryotes > Bacteria > other Gammaproteobacteria > Pseudomonas)
Genes are placed on KEGG's reference pathway by orthology. The organism may not use every step.
Class: Metabolism > Xenobiotics biodegradation and metabolism

[Reactions]
4-Chlorocatechol => 3-Chloro-cis,cis-muconate. 4-Chlorocatechol + Oxygen <=> 3-Chloro-cis,cis-muconate (R04258, EC 1.13.11.1). Catalysed by catechol 1,2-dioxygenase: catA (PPUBIRD1_2053), PPUBIRD1_2567.
3-Chloro-cis,cis-muconate => Protoanemonin. 3-Chloro-cis,cis-muconate <=> Protoanemonin + Hydrochloric acid + CO2 (R05390, EC 5.5.1.1). Catalysed by muconate cycloisomerase: PPUBIRD1_2051.
Tetrachlorocatechol => Tetrachloro-cis,cis-muconate. Tetrachlorocatechol + Oxygen <=> Tetrachloro-cis,cis-muconate (R09134, EC 1.13.11.1). Catalysed by catechol 1,2-dioxygenase: catA, PPUBIRD1_2567.
